One subsystem of m9-EX_fru_e10.0Context_Model (extrevaro/e-merlin), a genome-scale metabolic model of Escherichia coli str. K-12 substr. MG1655: 10 reactions and 19 genes.
The model file names no subsystems; reactions are grouped by the subsystem or pathway that their identifiers have in BiGG, VMH, KEGG or MetaCyc, so a group may be only a fragment of its pathway.

- Cys Gly C5H10N2O3S + H2O -> L-Cysteine + Glycine in the cytosol. Alanyl aminopeptidase (cys-gly) (EC 3.4.11.1, 3.4.11.2, 3.4.11.23), encoded by pepD or pepN or pepB or pepA.
- L-Cysteine + H2O -> Hydrogen sulfide + Ammonium + Pyruvate in the cytosol. Cysteine Desulfhydrase (EC 4.4.1.1, 4.4.1.28, 4.4.1.8), encoded by metC or tnaA.
- O-Acetyl-L-serine + Hydrogen sulfide -> Acetate + L-Cysteine + H+ in the cytosol. Cysteine synthase (EC 2.5.1.47, 2.5.1.65), encoded by cysK or cysM.
- Hydrogen cyanide + Mercaptopyruvate -> H+ + Pyruvate + Thiocyanate in the cytosol. 3-mercaptopyruvate sulfurtransferase (EC 2.8.1.2), encoded by sseA.
- ATP C10H12N5O13P3 + GTP C10H12N5O14P3 + H2O + Sulfate -> Adenosine 5'-phosphosulfate + GDP C10H12N5O11P2 + Phosphate + Diphosphate in the cytosol. Sulfate adenyltransferase (EC 2.7.7.4), encoded by cysN and cysD.
- Adenosine 5'-phosphosulfate + ATP C10H12N5O13P3 -> ADP C10H12N5O10P2 + H+ + 3'-Phosphoadenylyl sulfate in the cytosol. Adenylyl-sulfate kinase (EC 2.7.1.25), encoded by cysC.
- 3'-Phosphoadenylyl sulfate + Reduced thioredoxin -> 2 H+ + Adenosine 3',5'-bisphosphate + Sulfite + Oxidized thioredoxin in the cytosol. Phosphoadenylyl-sulfate reductase (thioredoxin) (EC 1.8.4.8), encoded by (trxC and cysH) or (cysH and trxA).
- H2O + Adenosine 3',5'-bisphosphate -> AMP C10H12N5O7P + Phosphate in the cytosol. 3',5'-bisphosphate nucleotidase (EC 3.1.3.7, 3.1.3.97), encoded by cysQ.
- 5 H+ + 3 NADPH + Sulfite -> 3 H2O + Hydrogen sulfide + 3 NADP+ in the cytosol. Sulfite reductase (NADPH2) (EC 1.8.1.2), encoded by cysI and cysJ.
- Acetyl-CoA + L-Serine <-> O-Acetyl-L-serine + CoA in the cytosol. Serine O-acetyltransferase (EC 2.3.1.30), encoded by cysE.

Subsystem: Cysteine Metabolism